Galagan2015 (erolkavvas/iEK1011_materials): genome-scale metabolic model of Mycobacterium tuberculosis H37Rv
File Galagan2015.xml in the GitHub repository erolkavvas/iEK1011_materials.

The model has 965 reactions, 754 metabolites and 760 genes. Metabolites by compartment: cytoplasm 653, extracellular 101.

Subsystems (reactions, genes):
- Mycolic acid metabolism: 131, 42
- Transport: 129, 21
- Membrane metabolism: 61, 62
- Lipid metabolism: 55, 47
- Purine metabolism: 45, 25
- Branched chain amino acid metabolism: 40, 36
- Cofactor metabolism: 29, 31
- Pyrimidine metabolism: 27, 17
- Beta oxidation: 27, 67
- Sugar metabolism: 26, 29
- Phosphatidylinositol mannoside metabolism: 21, 9
- Cobalamin metabolism: 20, 14
- Arginine and proline metabolism: 19, 25
- Polyprenoids biosynthesis: 17, 16
- Glycolysis: 16, 15
- Glycine, serine, and threonine metabolism: 16, 16
- Phenylalanine, tyrosine, and tryptophan metabolism: 16, 13
- Pentose phosphate pathway: 13, 12
- Citric acid cycle: 12, 23
- Cysteine metabolism: 12, 9
- Folate metabolism: 12, 11
- Heme metabolism: 12, 11
- Pyruvate metabolism: 11, 15
- Glutamate metabolism: 10, 13
- Thiamine metabolism: 10, 4
- Mycobactin metabolism: 10, 6
- Lysine metabolism: 9, 9
- Histidine metabolism: 9, 9
- Riboflavin metabolism: 9, 7
- Pantothenate and CoA Metabolism: 9, 9
- Biotin metabolism: 9, 11
- Alanine and aspartate metabolism: 8, 7
- Nicotinamide nucleotide metabolism: 8, 9
- Acylglycerol metabolism: 8, 5
- Phospholipid metabolism: 8, 36
- Cholesterol metabolism: 8, 19
- Methionine metabolism: 7, 6
- Shikimate pathway: 7, 7
- Redox metabolism: 6, 15
- Glyoxylate shunt: 5, 6
- Sulfate metabolism: 5, 4
- Pantothenate and CoA metabolism: 5, 5
- Macromolecule biosynthesis: 5, 1
- Sulfolipid metabolism: 5, 6
- Phosphorylation of glucose: 4, 2
- Propanoate metabolism: 4, 4
- Methylcitrate cycle: 4, 6
- Ubiquinone metabolism: 4, 21
- Energy metabolism: 2, 9
- Miscellaneous: 2, 1
- Cholesterol catabolism: 2, 26
- Glyceraldehyde metabolism: 1, 2
- Glycerate metabolism: 1, 1
- Peptidoglycan Metabolism: 1, 3
- Fatty acid metabolism: 1, 1
- Other amino acid metabolism: 1, 1
- Gluconeogenesis: 1, 1
- Methylmalonyl pathway: 1, 2
- Nitrogen metabolism: 1, 5
- Purine Metabolism: 1, 1
- Amino acid degradation, The aspartate family, methionine: 1, 0
- Pentose Phosphate Pathway: 1, 1
- Other nucleotide metabolism: 1, 1
- Nucleotide sugar metabolism: 1, 1
- Nicotinamide nucleotides biosynthesis: 1, 1
- Biomass synthesis: 1, 0
- exchange: 1, 0

Biomass reaction NOTE: It has been estimated that 7 to 64 ?g of Fe/g of mycobacterial cell mass is required to support growth: 0.01 SPRMD + 0.163 MAS + 0.146 MK + 0.274 FMN + 0.001 FERO + 0.001 FERI + 0.012 LIPO + 0.01 MTR1P + 0.163 COA + 0.168 NADP + 0.159 FAD + 0.188 NAD + 0.01 HEME_FE3 + 0.01 HEME_FE2 + 0.012 MBT_HOLO + 0.012 ACP + 0.001 FE2 + 0.001 FE3 => SMALLMOLECULES

Biomass reaction BIOMASSe: 0.186 LAM + 0.05 SMALLMOLECULES + 0.016 TAGbio + 47 ATP + 0.022 DNA + 0.214 Protein + 0.006 PE + 0.036 RNA + 0.208 MAPC + 0.035 P_L_GLX + 0.04 PIMS => 47 PI + 47 ADP